One subsystem of iJO1366_curated (dandanvidi/catalytic-rates), a genome-scale metabolic model of Escherichia coli str. K-12 substr. MG1655: 13 reactions and 16 genes.

1. 4-(2-Aminoethyl)-1,2-benzenediol:oxygen oxidoreductase(deaminating)(flavin-containing), EC 1.4.3.21
   Dopamine + H2O + O2 -> 3,4-Dihydroxyphenylacetaldehyde + Hydrogen peroxide + Ammonium  (periplasm)
   Genes: tynA [b1386]

2. allantoinase, EC 3.5.2.5
   Allantoin + H2O -> Allantoate + H+  (cytoplasm)
   Genes: allB [b0512]

3. Cyanate aminohydrolase, EC 4.2.1.104
   Cyanate + 3 H+ + Bicarbonate -> 2 CO2 + Ammonium  (cytoplasm)
   Genes: cynS [b0340]

4. NADH:flavorubredoxin oxidoreductase, EC 2.7.1.5
   H+ + NADH + 2 Nitric oxide -> H2O + Nitrous oxide + NAD+  (cytoplasm)
   Genes: norV [b2710] and norW [b2711]

5. Nitrate reductase (Ubiquinol-8), EC 1.7.99.4
   Ubiquinol-8 [cytoplasm] + Nitrate [periplasm] -> Ubiquinone-8 [cytoplasm] + H2O [periplasm] + Nitrite [periplasm]
   Genes: (napB [b2203] and napA [b2206]) and napC [b2202] and napG [b2205] and napH [b2204]

6. nitrite Reductase (Ubiquinole-8, periplasm)
   3 Ubiquinol-8 [cytoplasm] + 2 H+ [periplasm] + Nitrite [periplasm] -> 3 Ubiquinone-8 [cytoplasm] + 2 H2O [periplasm] + Ammonium [periplasm]
   Genes: nrfA [b4070] and nrfB [b4071] and nrfC [b4072] and nrfD [b4073]

7. nitrite Reductase (Menaquinole-8, periplasm)
   3 Menaquinol 8 [cytoplasm] + 2 H+ [periplasm] + Nitrite [periplasm] -> 3 Menaquinone 8 [cytoplasm] + 2 H2O [periplasm] + Ammonium [periplasm]
   Genes: nrfA [b4070] and nrfB [b4071] and nrfC [b4072] and nrfD [b4073]

8. Nitrate reductase (Menaquinol-8) (periplasm), EC 1.7.99.4
   Menaquinol 8 [cytoplasm] + Nitrate [periplasm] -> Menaquinone 8 [cytoplasm] + H2O [periplasm] + Nitrite [periplasm]
   Genes: (napB [b2203] and napA [b2206]) and napC [b2202]

9. nitric oxide dioxygenase, EC 1.14.12.17
   NADH + 2 Nitric oxide + 2 O2 -> H+ + NAD+ + 2 Nitrate  (cytoplasm)
   Genes: hmp [b2552]

10. nitric oxide dioxygenase, EC 1.14.12.17
   NADPH + 2 Nitric oxide + 2 O2 -> H+ + NADP+ + 2 Nitrate  (cytoplasm)
   Genes: hmp [b2552]

11. Phenethylamine oxidase, EC 1.4.3.21
   H2O + O2 + Phenethylamine -> Hydrogen peroxide + Ammonium + Phenylacetaldehyde  (periplasm)
   Genes: tynA [b1386]

12. Tyramine:oxygen oxidoreductase(deaminating)(flavin-containing) (periplasm), EC 1.4.3.21
   H2O + O2 + Tyramine -> 4-Hydroxyphenylacetaldehyde + Hydrogen peroxide + Ammonium  (periplasm)
   Genes: tynA [b1386]

13. Ureidoglycolate hydrolase, EC 3.5.3.19
   2 H+ + H2O + (-)-Ureidoglycolate -> CO2 + Glyoxylate + 2 Ammonium  (cytoplasm)
   Genes: allA [b0505]

Genes: tynA, allB, cynS, norV, norW, napB, napA, napC, napG, napH, hmp, nrfA, nrfB, nrfC, nrfD, allA

Subsystem: Nitrogen Metabolism